# O-Antigen repeat unit biosynthesis - Yersinia ruckeri Big Creek 74 (serotype O2)
KEGG pathway yrb00542
Organism: Yersinia ruckeri Big Creek 74 (serotype O2) (Prokaryotes > Bacteria > Enterobacteria > Yersinia)
Genes are placed on KEGG's reference pathway by orthology. The organism may not use every step.
Class: Metabolism > Glycan biosynthesis and metabolism

O-antigen is a repetitive glycan polymer synthesized as the most variable part in the lipopolysaccharide (LPS) biosynthesis (map00541). Structural diversity of O-antigen repeat units results from genetic diversity as summarized here for completely sequenced Escherichia coli genomes, many of which are for pathogenic strains.

Genes:
  UGYR_09415: UDP-phosphate N-acetylglucosaminyl 1-phosphate transferase [K02851; EC 2.7.8.33, 2.7.8.35]
